Genome-scale model of Yarrowia lipolytica W29 (yhong075-sketch/iyali26_gem): Transport, golgi
Organism: Yarrowia lipolytica
4 reactions and 3 genes.

1. GDP-mannose antiport
   GDP-alpha-D-mannose [cytoplasm] + GMP [Golgi apparatus] -> GMP [cytoplasm] + GDP-alpha-D-mannose [Golgi apparatus]
   Genes: COBRAProtein767

2. 1D-myo-inositol 1-phosphate transport
   1D-myo-inositol 1-phosphate [cytoplasm] <-> 1D-myo-inositol 1-phosphate [Golgi apparatus]

3. phosphatidylcholine transport
   phosphatidylcholine [Golgi apparatus] <-> phosphatidylcholine [cytoplasm]
   Genes: YALI1_E05004g

4. UDP-D-galactose transport
   UDP-D-galactose [cytoplasm] -> UDP-D-galactose [Golgi apparatus]
   Genes: COBRAProtein995